One subsystem of 997 (emmaatlls/git_repository_emma), a genome-scale metabolic model of an organism or community that the file does not name: 24 reactions and 29 genes.
The model file names no subsystems; reactions are grouped by the subsystem or pathway that their identifiers have in BiGG, VMH, KEGG or MetaCyc, so a group may be only a fragment of its pathway.

- Betaine aldehyde + H2O + NADP+ => Glycine betaine + 2 H+ + NADPH in the cytosol. Betaine-aldehyde dehydrogenase (EC 1.2.1.8), encoded by HOBPFJ_03355.
- Glycine betaine + H2O + O2 => N,N-Dimethylglycine + Formaldehyde + Hydrogen peroxide in the cytosol. Glycine betaine demethylase, encoded by HOBPFJ_03336 and HOBPFJ_03337.
- N,N-Dimethylglycine + H2O + NAD+ <=> Formaldehyde + H+ + NADH + Sarcosine in the cytosol. Dimethylglycine dehydrogenase, encoded by HOBPFJ_03332 and HOBPFJ_03333.
- O2 + Sarcosine + 5,6,7,8-Tetrahydrofolate => Glycine + Hydrogen peroxide + 5,10-Methylenetetrahydrofolate in the cytosol. Sarcosine oxidase  tetrahydrofolate dependent, encoded by HOBPFJ_03322 and HOBPFJ_03323 and HOBPFJ_03324 and HOBPFJ_03325.
- Choline sulfate + H2O => Choline + H+ + Sulfate in the cytosol. CHOLINE-SULFATASE-RXN (EC 3.1.6.6), encoded by HOBPFJ_03845.
- L-Carnitine + NAD+ => 3 dehydrocarnitine + H+ + NADH in the cytosol. Carnitine 3 dehydrogenase, encoded by HOBPFJ_03346.
- 3 dehydrocarnitine + Succinyl-CoA => 3 dehydrocarnitine coenzyme A + Succinate in the cytosol. 3 oxoacid CoA transferase  Succinyl CoA dehydrocarnitine, encoded by HOBPFJ_00354 and HOBPFJ_00355.
- CoA + 3 dehydrocarnitine coenzyme A <=> Acetyl-CoA + Glycine betaine coenzyme A in the cytosol. Glycine betaine CoA C acetyltransferase, encoded by HOBPFJ_00353 or HOBPFJ_01980 or HOBPFJ_03345.
- Glycine betaine coenzyme A + H2O => CoA + Glycine betaine + H+ in the cytosol. Glycine betaine CoA thioesterase, encoded by HOBPFJ_03347.
- Creatinine + H2O + H+ => N Methylhydantoin + Ammonium in the cytosol. Creatinine iminohydrolase, encoded by HOBPFJ_00302.
- ATP + 2 H2O + N Methylhydantoin => N Carbamoylsarcosine + ADP + 2 H+ + Phosphate in the cytosol. N methylhydantoinase  ATP hydrolysing, encoded by HOBPFJ_01195.
- N Carbamoylsarcosine + H2O + 2 H+ => CO2 + Ammonium + Sarcosine in the cytosol. N carbamoylsarcosine amidohydrolase, no gene assigned.
- Putrescine + Pyruvate => 4-Aminobutanal + L-Alanine in the cytosol. Putrescine Transaminase  pyruvate, encoded by HOBPFJ_03524.
- Gamma glutamyl gamma delta Aminovalerate acid + H2O => 5-Aminopentanoate + L-Glutamate in the cytosol. Gamma glutamyl delta amino valeric acid hydrolase, encoded by HOBPFJ_02326.
- 1,5-Diaminopentane + ATP + L-Glutamate => ADP + Gamma glutamyl cadaverine synthase + H+ + Phosphate in the cytosol. Gamma glutamyl cadaverine synthase, encoded by HOBPFJ_00365 or HOBPFJ_03525 or HOBPFJ_03527.
- Gamma glutamyl cadaverine synthase + H2O + O2 => Gamma glutamyl delta Aminopentanal + Hydrogen peroxide + Ammonium in the cytosol. Gamma glutamyl cadaverine oxidase, encoded by HOBPFJ_01112 or HOBPFJ_01842 or HOBPFJ_03483 or HOBPFJ_03642.
- Gamma glutamyl delta Aminopentanal + H2O + NAD+ <=> Gamma glutamyl gamma delta Aminovalerate acid + 2 H+ + NADH in the cytosol. Gamma glutamyl delta aminovalerate dehydrogenase, encoded by HOBPFJ_03647.
- 1 3 Diaminopropane + ATP + L-Glutamate => ADP + Gamma glutamyl diaminopropane + H+ + Phosphate in the cytosol. Gamma glutamyl diaminopropane synthase, encoded by HOBPFJ_00365 or HOBPFJ_03525 or HOBPFJ_03527.
- Gamma glutamyl diaminopropane + H2O + O2 => Gamma glutamyl beta Aminopropion aldehyde + Hydrogen peroxide + Ammonium in the cytosol. Gamma glutamyl diaminopropane oxidase, no gene assigned.
- Gamma glutamyl beta Aminopropion aldehyde + H2O + NAD+ <=> Gamma glutamyl gamma beta Aminopropionate + 2 H+ + NADH in the cytosol. Gamma glutamyl beta aminopropionate dehydrogenase, encoded by HOBPFJ_03647.
- Gamma glutamyl gamma beta Aminopropionate + H2O => Beta-Alanine + L-Glutamate in the cytosol. Gamma glutamyl beta aminopropionic acid hydrolase, encoded by HOBPFJ_02326.
- ATP + L-Glutamate + Spermidine => ADP + Gamma glutamyl spermidine + H+ + Phosphate in the cytosol. Gamma glutamyl spermidine synthase, no gene assigned.
- Gamma glutamyl spermidine + H2O + O2 => 1 3 Diaminopropane + Gamma-glutamyl-gamma-butyraldehyde + Hydrogen peroxide in the cytosol. Gamma glutamyl spermidine oxidase, encoded by HOBPFJ_01112 or HOBPFJ_01842 or HOBPFJ_03483 or HOBPFJ_03642.
- Gamma-glutamyl-gamma-butyraldehyde + H2O + NAD+ <=> Gamma-glutamyl-gamma aminobutyric acid + 2 H+ + NADH in the cytosol. Gamma glutamyl gamma aminobutyric acid dehydrogenase, encoded by HOBPFJ_03647.

Genes: HOBPFJ_03355, HOBPFJ_03845, HOBPFJ_03346, HOBPFJ_00302, HOBPFJ_03332, HOBPFJ_03333, HOBPFJ_03336, HOBPFJ_03337, HOBPFJ_02326, HOBPFJ_03647, HOBPFJ_01112, HOBPFJ_01842, HOBPFJ_03483, HOBPFJ_03642, HOBPFJ_00365, HOBPFJ_03525, HOBPFJ_03527, HOBPFJ_00353, HOBPFJ_01980, HOBPFJ_03345, HOBPFJ_03347, HOBPFJ_01195, HOBPFJ_00354, HOBPFJ_00355, HOBPFJ_03524, HOBPFJ_03322, HOBPFJ_03323, HOBPFJ_03324, HOBPFJ_03325

Subsystem: Alternate Carbon and Nitrogen source, Amines and Polyamines Metabolism